LiL1_transposed_filled_constrained (YahyaFarooqi/AntiGEM): Cell Envelope Biosynthesis
Organism: Bacillus subtilis subsp. subtilis str. 168
17 reactions and 18 genes.
The model file names no subsystems; reactions are grouped by the subsystem or pathway that their identifiers have in BiGG, VMH, KEGG or MetaCyc, so a group may be only a fragment of its pathway.

1. D-alanine-D-alanine ligase (reversible) (ALAALAr), EC 6.3.2.4
   2 D-Alanine + ATP -> ADP + D-Alanyl-D-alanine + H+ + Phosphate  (cytosol)
   Genes: ddlA [BSU04560]
   Rhea 11226, 11224; KEGG R01150; MetaNetX MNXR95678

2. UDP-N-acetylmuramoyl-L-alanyl-D-glutamyl-meso-2,6-diaminopimeloyl-D-alanyl-D-alanine synthetase (UGMDDS), EC 6.3.2.10
   D-Alanyl-D-alanine + ATP + UDP-N-acetylmuramoyl-L-alanyl-D-gamma-glutamyl-meso-2,6-diaminopimelate -> ADP + H+ + Phosphate + UDP-N-acetylmuramoyl-L-alanyl-D-glutamyl-meso-2,6-diaminopimeloyl-D-alanyl-D-alanine  (cytosol)
   Genes: murF [BSU04570]
   MetaNetX MNXR105094

3. Phospho-N-acetylmuramoyl-pentapeptide-transferase (meso-2,6-diaminopimelate) (PAPPT3), EC 2.7.8.13
   Undecaprenyl phosphate + UDP-N-acetylmuramoyl-L-alanyl-D-glutamyl-meso-2,6-diaminopimeloyl-D-alanyl-D-alanine -> Undecaprenyl-diphospho-N-acetylmuramoyl-L-alanyl-D-glutamyl-meso-2,6-diaminopimeloyl-D-alanyl-D-alanine + UMP  (cytosol)
   Genes: mraY [BSU15190]
   MetaNetX MNXR102373

4. UDP-N-acetylglucosamine-N-acetylmuramyl-(pentapeptide)pyrophosphoryl-undecaprenol N-acetylglucosamine transferase (UAGPT3), EC 2.4.1.227
   UDP-N-acetyl-D-glucosamine + Undecaprenyl-diphospho-N-acetylmuramoyl-L-alanyl-D-glutamyl-meso-2,6-diaminopimeloyl-D-alanyl-D-alanine -> H+ + Undecaprenyl-diphospho-N-acetylmuramoyl-(N-acetylglucosamine)-L-ala-D-glu-meso-2,6-diaminopimeloyl-D-ala-D-ala + UDP  (cytosol)
   Genes: murG [BSU15220]
   Rhea 31228, 31227; KEGG R05032, R06174; MetaNetX MNXR139325

5. UTP-glucose-1-phosphate uridylyltransferase (irreversible) (GALUi), EC 2.7.7.9, 2.7.7.64
   D-Glucose 1-phosphate + H+ + UTP -> Diphosphate + UDPglucose  (cytosol)
   Genes: gtaB [BSU35670]
   Rhea 19889, 19892; KEGG R00289; MetaNetX MNXR143121

6. Glutamine-fructose-6-phosphate transaminase (GF6PTA), EC 2.6.1.16
   D-Fructose 6-phosphate + L-Glutamine -> D-Glucosamine 6-phosphate + L-Glutamate  (cytosol)
   Genes: glmS [BSU01780]
   MetaNetX MNXR100107

7. Phosphoglucosamine mutase (PGAMT), EC 5.4.2.10
   D-Glucosamine 6-phosphate -> D-Glucosamine 1-phosphate  (cytosol)
   Genes: glmM [BSU01770]
   Rhea 23427, 23425; KEGG R02060; MetaNetX MNXR102526

8. Glucosamine-1-phosphate N-acetyltransferase (G1PACT), EC 2.3.1.4, 2.3.1.157
   Acetyl-CoA + D-Glucosamine 1-phosphate -> N-Acetyl-D-glucosamine 1-phosphate + Coenzyme A + H+  (cytosol)
   Genes: glmU [BSU00500]
   MetaNetX MNXR99841

9. UDP-N-acetylglucosamine diphosphorylase (UAGDP), EC 2.7.7.23
   N-Acetyl-D-glucosamine 1-phosphate + H+ + UTP -> Diphosphate + UDP-N-acetyl-D-glucosamine  (cytosol)
   Genes: glmU [BSU00500]
   MetaNetX MNXR105033

10. UDP-N-acetylglucosamine 2-epimerase (UAG2E), EC 5.1.3.14
   UDP-N-acetyl-D-glucosamine -> UDP-N-acetyl-D-mannosamine  (cytosol)
   Genes: mnaA [BSU35660]
   Rhea 17214, 17215; KEGG R00420; MetaNetX MNXR141025

11. UDP-N-acetylglucosamine 1-carboxyvinyltransferase (UAGCVT), EC 2.5.1.7
   Phosphoenolpyruvate + UDP-N-acetyl-D-glucosamine -> Phosphate + UDP-N-acetyl-3-O-(1-carboxyvinyl)-D-glucosamine  (cytosol)
   Genes: murAA [BSU36760] or murAB [BSU37100]
   Rhea 18681, 18682; KEGG R00660; MetaNetX MNXR105032

12. UDP-N-acetylenolpyruvoylglucosamine reductase (UAPGR), EC 1.3.1.98
   H+ + Nicotinamide adenine dinucleotide phosphate - reduced + UDP-N-acetyl-3-O-(1-carboxyvinyl)-D-glucosamine -> Nicotinamide adenine dinucleotide phosphate + UDP-N-acetylmuramate  (cytosol)
   Genes: murB [BSU15230]
   Rhea 12251, 12250; KEGG R03192; MetaNetX MNXR141027

13. UDP-N-acetylmuramoyl-L-alanine synthetase (UAMAS), EC 6.3.2.8
   L-Alanine + ATP + UDP-N-acetylmuramate -> ADP + H+ + Phosphate + UDP-N-acetylmuramoyl-L-alanine  (cytosol)
   Genes: murC [BSU29790]
   Rhea 23372, 23374; KEGG R03193; MetaNetX MNXR141024

14. UDP-N-acetylmuramoyl-L-alanyl-D-glutamate synthetase (UAMAGS), EC 6.3.2.9
   ATP + D-Glutamate + UDP-N-acetylmuramoyl-L-alanine -> ADP + H+ + Phosphate + UDP-N-acetylmuramoyl-L-alanyl-D-glutamate  (cytosol)
   Genes: murD [BSU15200]
   Rhea 16430, 16429; KEGG R02783; MetaNetX MNXR105038

15. UDP-N-acetylmuramoyl-L-alanyl-D-glutamyl-meso-2,6-diaminopimelate synthetase (UAAGDS), EC 6.3.2.13
   Meso-2,6-Diaminoheptanedioate + ATP + UDP-N-acetylmuramoyl-L-alanyl-D-glutamate -> ADP + H+ + Phosphate + UDP-N-acetylmuramoyl-L-alanyl-D-gamma-glutamyl-meso-2,6-diaminopimelate  (cytosol)
   Genes: murE [BSU15180]
   MetaNetX MNXR105013

16. Glutamate racemase (GLUR), EC 5.1.1.3
   L-Glutamate -> D-Glutamate  (cytosol)
   Genes: murI [BSU26810] or rcmE [BSU28390]
   Rhea 12813, 12814; KEGG R00260; MetaNetX MNXR100288

17. Undecaprenyl-diphosphatase (UDCPDP)
   H2O + Undecaprenyl diphosphate -> H+ + Phosphate + Undecaprenyl phosphate  (cytosol)
   Genes: uppP [BSU31150]
   Rhea 17069, 17070; MetaNetX MNXR105042

Genes: ddlA, glmU, gtaB, murI, rcmE, glmS, murE, mnaA, murG, murAA, murAB, murD, murC, murB, uppP, murF, mraY, glmM